Transport in an organism or community that the file does not name (part 1 of 2)
Subsystem of SRR9274678.asm1 (Gibbons-Lab/2021_microbiome_course_data), a genome-scale metabolic model of an organism or community that the file does not name. It holds 163 reactions and 108 genes.
The model file names no subsystems; reactions are grouped by the subsystem or pathway that their identifiers have in BiGG, VMH, KEGG or MetaCyc, so a group may be only a fragment of its pathway.

1. 2 Phosphoglycolate transport inout via proton symport (2PGLYCt6)
   2-Phosphoglycolate [extracellular space] + H+ [extracellular space] <-> 2-Phosphoglycolate [cytosol] + H+ [cytosol]
   MetaNetX MNXR94822

2. 3 methylbutanoic acid transport H symport (3MBAt6)
   3 methylbutanoic acid [cytosol] + H+ [cytosol] <-> 3 methylbutanoic acid [extracellular space] + H+ [extracellular space]

3. MNXR68734 (4HBAt)
   4-Hydroxy-benzyl alcohol [extracellular space] <-> 4-Hydroxy-benzyl alcohol [cytosol]

4. Trans-4-Hydroxy-L-proline transport (transport mechanism unknown - evidence from biolog data) (4HPRO_LT_Et)
   Trans 4 Hydroxy L proline [extracellular space] <-> Trans 4 Hydroxy L proline [cytosol]

5. Acetoacetate transport (transport mechanism unknown - evidence from biolog data) (ACAC_Et)
   Acetoacetate [extracellular space] <-> Acetoacetate [cytosol]

6. N-Acetyl-D-glucosamine transport via PEP:Pyr PTS (ACGApts)
   N-Acetyl-D-glucosamine [extracellular space] + Phosphoenolpyruvate [cytosol] -> N-Acetyl-D-glucosamine 6-phosphate [cytosol] + Pyruvate [cytosol]
   Genes: k141_63_70 or k141_9_2 or (k141_63_70 and k141_9_2)
   MetaNetX MNXR95253

7. Galactose transport via PTS (GALpts)
   D-Galactose [extracellular space] + Phosphoenolpyruvate [cytosol] <-> D-Galactose 6-phosphate [cytosol] + Pyruvate [cytosol]
   Genes: k141_9_2

8. L-alanine transport via ABC system (ALAabc)
   L-Alanine [extracellular space] + ATP [cytosol] + H2O [cytosol] -> ADP [cytosol] + L-Alanine [cytosol] + H+ [cytosol] + Phosphate [cytosol]
   Genes: k141_24_9 or k141_58_51 or k141_67_134 or k141_73_4 or (k141_79_18 and k141_79_19 and k141_79_20 and k141_79_21)
   MetaNetX MNXR95703

9. ARBT6Pt
   Arbutin 6-phosphate [extracellular space] <-> Arbutin 6-phosphate [cytosol]

10. Arbutin transport via PEPPyr PTS (ARBTpts)
   Arbutin [extracellular space] + Phosphoenolpyruvate [cytosol] -> Arbutin 6-phosphate [cytosol] + Pyruvate [cytosol]
   Genes: k141_9_2 or (k141_63_70 and k141_9_2)
   Rhea 34943, 34944; MetaNetX MNXR95932

11. L-arabinose transport via ABC system (ARBabc), EC 3.6.3.17
   L-Arabinose [extracellular space] + ATP [cytosol] + H2O [cytosol] -> ADP [cytosol] + L-Arabinose [cytosol] + H+ [cytosol] + Phosphate [cytosol]
   Genes: k141_67_47 or (k141_33_20 and k141_55_8 and k141_67_145)
   MetaNetX MNXR95935

12. L-arabinose transport via proton symport (ARBt2r)
   L-Arabinose [extracellular space] + H+ [extracellular space] -> L-Arabinose [cytosol] + H+ [cytosol]
   Genes: k141_55_8 or k141_63_69
   MetaNetX MNXR95936

13. L-ascorbate transport via PEP:Pyr PTS (ASCBpts)
   L-Ascorbate [extracellular space] + Phosphoenolpyruvate [cytosol] -> L-ascorbate-6-phosphate [cytosol] + Pyruvate [cytosol]
   Genes: k141_9_2

14. Arsenite transport via diffusion (extracellular to cytoplasm) (ASO3tex_1)
   Arsenite [cytosol] <-> Arsenite [extracellular space]

15. L-aspartate transport via ABC system (ASPabc), EC 3.6.3.21
   L-Aspartate [extracellular space] + ATP [cytosol] + H2O [cytosol] -> ADP [cytosol] + L-Aspartate [cytosol] + H+ [cytosol] + Phosphate [cytosol]
   Genes: k141_24_9 or k141_58_51 or k141_67_134 or k141_73_4 or (k141_24_9 and k141_58_51)
   Rhea 29039, 29040; MetaNetX MNXR96103

16. Beta Alanine transport in via proton symport (BALAt2r)
   Beta-Alanine [extracellular space] + H+ [extracellular space] -> Beta-Alanine [cytosol] + H+ [cytosol]
   Genes: k141_77_107
   Rhea 29459, 29460; MetaNetX MNXR96212

17. Biotin ABC transporter (BTNt)
   ATP [cytosol] + Biotin [extracellular space] + H2O [cytosol] -> ADP [cytosol] + Biotin [cytosol] + H+ [cytosol] + Phosphate [cytosol]
   Genes: k141_24_43

18. Calcium efflux  via ABC system (CA2abc1), EC 3.6.3.8
   ATP [cytosol] + Calcium [cytosol] + H2O [cytosol] -> ADP [cytosol] + Calcium [extracellular space] + H+ [cytosol] + Phosphate [cytosol]
   Genes: k141_53_20
   Rhea 18105, 18106; MetaNetX MNXR96435

19. Cadmium transport out via ABC system (CD2abc1), EC 3.6.3.3, 3.6.3.46
   ATP [cytosol] + Cadmium [cytosol] + H2O [cytosol] -> ADP [cytosol] + Cadmium [extracellular space] + H+ [cytosol] + Phosphate [cytosol]
   Genes: k141_76_15
   Rhea 12132, 12133; MetaNetX MNXR96495

20. Cellobiose transport via ATP transporter (CELLBabc)
   ATP [cytosol] + Cellobiose [extracellular space] + H2O [cytosol] -> ADP [cytosol] + Cellobiose [cytosol] + H+ [cytosol] + Phosphate [cytosol]
   Genes: k141_25_12 and k141_37_54 and k141_72_53
   MetaNetX MNXR96587

21. Choline transport via ABC system (CHLabc)
   ATP [cytosol] + Choline [extracellular space] + H2O [cytosol] -> ADP [cytosol] + Choline [cytosol] + H+ [cytosol] + Phosphate [cytosol]
   Genes: k141_37_148 and k141_47_8 and k141_64_3
   Rhea 38715, 38716; MetaNetX MNXR96691

22. COAt
   CoA [extracellular space] <-> CoA [cytosol]
   MetaNetX MNXR96815

23. L-cysteine transport via ABC system (CYSabc), EC 3.6.3.21
   ATP [cytosol] + L-Cysteine [extracellular space] + H2O [cytosol] -> ADP [cytosol] + L-Cysteine [cytosol] + H+ [cytosol] + Phosphate [cytosol]
   Genes: k141_24_9 or k141_58_51 or k141_67_134 or k141_73_4 or (k141_24_7 and k141_24_9)
   Rhea 29783, 29784; MetaNetX MNXR97025

24. D-alanine transport via proton symport (DALAt2r)
   D-Alanine [extracellular space] + H+ [extracellular space] -> D-Alanine [cytosol] + H+ [cytosol]
   Genes: k141_55_38 or k141_55_42
   Rhea 28903, 28904; MetaNetX MNXR97135

25. Dextrin transport in via proton symport (DEXTRINt2)
   Dextrin [extracellular space] + H+ [extracellular space] -> Dextrin [cytosol] + H+ [cytosol]
   MetaNetX MNXR97260

26. Diacetyl diffusion (DIACTt)
   Diacetyl [cytosol] <-> Diacetyl [extracellular space]

27. Dipeptide transport via ABC system  ala asp (DIPEPabc1)
   Ala L asp L [extracellular space] + ATP [cytosol] + H2O [cytosol] -> ADP [cytosol] + Ala L asp L [cytosol] + H+ [cytosol] + Phosphate [cytosol]
   Genes: k141_72_55 and k141_72_56 and k141_72_93
   Rhea 37263, 37264; MetaNetX MNXR97467

28. Dipeptide transport via ABC system  gly glu (DIPEPabc10)
   ATP [cytosol] + Gly glu L [extracellular space] + H2O [cytosol] -> ADP [cytosol] + Gly glu L [cytosol] + H+ [cytosol] + Phosphate [cytosol]
   Genes: k141_72_55 and k141_72_56 and k141_72_93
   MetaNetX MNXR97468

29. Dipeptide transport via ABC system  met ala (DIPEPabc12)
   ATP [cytosol] + H2O [cytosol] + Met L ala L C8H16N2O3S [extracellular space] -> ADP [cytosol] + H+ [cytosol] + Met L ala L C8H16N2O3S [cytosol] + Phosphate [cytosol]
   Genes: k141_72_55 and k141_72_56 and k141_72_93
   MetaNetX MNXR97470

30. Dipeptide transport via ABC system  gly asp (DIPEPabc13)
   ATP [cytosol] + Gly asp L [extracellular space] + H2O [cytosol] -> ADP [cytosol] + Gly asp L [cytosol] + H+ [cytosol] + Phosphate [cytosol]
   Genes: k141_72_55 and k141_72_56 and k141_72_93
   MetaNetX MNXR142734

31. Dipeptide transport via ABC system  gly pro L (DIPEPabc14)
   ATP [cytosol] + Gly pro L C7H12N2O3 [extracellular space] + H2O [cytosol] -> ADP [cytosol] + Gly pro L C7H12N2O3 [cytosol] + H+ [cytosol] + Phosphate [cytosol]
   Genes: k141_72_55 and k141_72_56 and k141_72_93
   MetaNetX MNXR97472

32. Dipeptide transport via ABC system  cgly (DIPEPabc15)
   ATP [cytosol] + Cys Gly [extracellular space] + H2O [cytosol] -> ADP [cytosol] + Cys Gly [cytosol] + H+ [cytosol] + Phosphate [cytosol]
   Genes: k141_72_55 and k141_72_56 and k141_72_93
   MetaNetX MNXR96656

33. Dipeptide transport via ABC system  ala glu (DIPEPabc3)
   Ala L glu L [extracellular space] + ATP [cytosol] + H2O [cytosol] -> ADP [cytosol] + Ala L glu L [cytosol] + H+ [cytosol] + Phosphate [cytosol]
   Genes: k141_72_55 and k141_72_56 and k141_72_93
   MetaNetX MNXR97474

34. Dipeptide transport via ABC system  gly asn (DIPEPabc8)
   ATP [cytosol] + Gly asn L [extracellular space] + H2O [cytosol] -> ADP [cytosol] + Gly asn L [cytosol] + H+ [cytosol] + Phosphate [cytosol]
   Genes: k141_72_55 and k141_72_56 and k141_72_93
   MetaNetX MNXR97479

35. 5-Deoxy-D-ribose transport by diffusion (DRIBtex_1)
   5'-deoxyribose [cytosol] -> 5'-deoxyribose [extracellular space]

36. D-serine transport via proton symport (DSERt2)
   H+ [extracellular space] + D-Serine [extracellular space] -> H+ [cytosol] + D-Serine [cytosol]
   Genes: k141_55_38 or k141_55_42
   MetaNetX MNXR97798

37. 1-deoxy-d-xyluose transport (DXYLUDtex)
   1-deoxy-D-xylulose [extracellular space] <-> 1-deoxy-D-xylulose [periplasm]
   Rhea 28446, 28447; MetaNetX MNXR97833

38. Iron (II) transport via ABC system (FE2abc)
   ATP [cytosol] + Fe2+ [extracellular space] + H2O [cytosol] -> ADP [cytosol] + Fe2+ [cytosol] + H+ [cytosol] + Phosphate [cytosol]
   Genes: k141_13_30 or k141_14_63 or k141_37_43
   MetaNetX MNXR99504

39. Iron (III) transport via ABC system (FE3abc), EC 3.6.3.30
   ATP [cytosol] + Iron (Fe3+) [extracellular space] + H2O [cytosol] -> ADP [cytosol] + Iron (Fe3+) [cytosol] + H+ [cytosol] + Phosphate [cytosol]
   Genes: k141_13_30 or k141_14_63 or k141_25_16 or k141_34_42 or k141_63_114 or k141_64_3
   Rhea 12332, 12333; MetaNetX MNXR99525

40. Ferric iron uptake, plasma membrane (FE3t)
   Iron (Fe3+) [extracellular space] <-> Iron (Fe3+) [cytosol]
   Genes: k141_54_11
   Rhea 34971, 34972; MetaNetX MNXR99522

41. Iron  III  dicitrate transport via ABC system (FEDCabc)
   ATP [cytosol] + 2 Citrate [extracellular space] + Iron (Fe3+) [extracellular space] + H2O [cytosol] -> ADP [cytosol] + 2 Citrate [cytosol] + Iron (Fe3+) [cytosol] + H+ [cytosol] + Phosphate [cytosol]
   Genes: k141_13_30 or k141_63_126 or k141_64_3
   MetaNetX MNXR99538

42. D-fructose transport via PEP:Pyr PTS (FRUpts)
   D-Fructose [extracellular space] + Phosphoenolpyruvate [cytosol] -> D-Fructose 1-phosphate [cytosol] + Pyruvate [cytosol]
   Genes: k141_9_2
   MetaNetX MNXR99661

43. D-fructose transport in via proton symport (periplasm) (FRUt3)
   D-Fructose [periplasm] + H+ [periplasm] -> D-Fructose [cytosol] + H+ [cytosol]
   Genes: k141_63_69
   MetaNetX MNXR99664

44. Galactitol transport via PEP:Pyr PTS (GALTpts)
   Galactitol [extracellular space] + Phosphoenolpyruvate [cytosol] -> Galactitol 1-phosphate [cytosol] + Pyruvate [cytosol]
   Genes: k141_9_2
   MetaNetX MNXR100018

45. D-galactose transport via ABC system (GALabc), EC 3.6.3.17
   ATP [cytosol] + D-Galactose [extracellular space] + H2O [cytosol] -> ADP [cytosol] + D-Galactose [cytosol] + H+ [cytosol] + Phosphate [cytosol]
   Genes: k141_58_63 or k141_63_77
   MetaNetX MNXR100023

46. D galactose transport in via proton symport (GALt2)
   D-Galactose [extracellular space] + H+ [extracellular space] -> D-Galactose [cytosol] + H+ [cytosol]
   Genes: k141_29_12 or k141_63_69
   Rhea 29019, 29020; MetaNetX MNXR100026

47. D-glucosamine transport via PEP:Pyr PTS (GAMpts)
   D-Glucosamine [extracellular space] + Phosphoenolpyruvate [cytosol] -> D-Glucosamine 6-phosphate [cytosol] + Pyruvate [cytosol]
   Genes: k141_63_70 or k141_9_2
   MetaNetX MNXR100034

48. D-glucose transport via ABC system (GLCabc), EC 3.6.3.17
   ATP [cytosol] + D-Glucose [extracellular space] + H2O [cytosol] -> ADP [cytosol] + D-Glucose [cytosol] + H+ [cytosol] + Phosphate [cytosol]
   Genes: k141_63_77 or (k141_48_22 and k141_53_13) or (k141_48_22 and k141_55_7) or (k141_33_20 and k141_53_13 and k141_67_47 and k141_79_3)
   MetaNetX MNXR100236

49. D-glucose transport via PEP:Pyr PTS (GLCpts)
   D-Glucose [extracellular space] + Phosphoenolpyruvate [cytosol] -> D-Glucose 6-phosphate [cytosol] + Pyruvate [cytosol]
   Genes: k141_63_70 or k141_9_2 or (k141_63_70 and k141_9_2)
   MetaNetX MNXR100237

50. L-glutamine transport via ABC system (GLNabc), EC 3.6.3.21
   ATP [cytosol] + L-Glutamine [extracellular space] + H2O [cytosol] -> ADP [cytosol] + L-Glutamine [cytosol] + H+ [cytosol] + Phosphate [cytosol]
   Genes: k141_24_9 or k141_55_40 or k141_58_51 or k141_67_134 or k141_73_4 or (k141_24_8 and k141_67_134) or (k141_58_51 and k141_67_133) or (k141_58_52 and k141_67_175) or (k141_24_6 and k141_24_7 and k141_24_8 and k141_24_9) or (k141_24_9 and k141_58_51 and k141_58_52 and k141_58_53)
   Rhea 29895, 29896; MetaNetX MNXR100258

51. Glucan transport via ATP transporter (GLUCAN2abc)
   ATP [cytosol] + Beta-1,3/1,4-glucan (Barley, n=6, Glc beta1->3,4 Glc) [extracellular space] + H2O [cytosol] -> ADP [cytosol] + Beta-1,3/1,4-glucan (Barley, n=6, Glc beta1->3,4 Glc) [cytosol] + H+ [cytosol] + Phosphate [cytosol]
   MetaNetX MNXR100279

52. Glucan transport via ATP transporter (GLUCANabc)
   ATP [cytosol] + Beta-1,3/1,4-glucan (Barley, n=4, Glc beta1->3,4 Glc) [extracellular space] + H2O [cytosol] -> ADP [cytosol] + Beta-1,3/1,4-glucan (Barley, n=4, Glc beta1->3,4 Glc) [cytosol] + H+ [cytosol] + Phosphate [cytosol]
   MetaNetX MNXR100280

53. L-glutamate transport via ABC system (GLUabc), EC 3.6.3.21
   ATP [cytosol] + L-Glutamate [extracellular space] + H2O [cytosol] -> ADP [cytosol] + L-Glutamate [cytosol] + H+ [cytosol] + Phosphate [cytosol]
   Genes: k141_24_9 or k141_58_51 or k141_67_134 or k141_73_4 or (k141_24_9 and k141_58_51) or (k141_58_51 and k141_67_133)
   Rhea 29035, 29036; MetaNetX MNXR100299

54. Glycine betaine transport via ABC system (GLYBabc)
   ATP [cytosol] + Glycine betaine [extracellular space] + H2O [cytosol] -> ADP [cytosol] + Glycine betaine [cytosol] + H+ [cytosol] + Phosphate [cytosol]
   Genes: k141_37_87 or (k141_37_148 and k141_47_8 and k141_64_3)
   Rhea 32783, 32784; MetaNetX MNXR100314

55. Sn-Glycerol 3-phosphate transport via ABC system (GLYC3Pabc), EC 3.6.3.20
   ATP [cytosol] + Glycerol 3-phosphate [extracellular space] + H2O [cytosol] -> ADP [cytosol] + Glycerol 3-phosphate [cytosol] + H+ [cytosol] + Phosphate [cytosol]
   Genes: (k141_42_3 and k141_55_7) or (k141_53_13 and k141_55_7 and k141_79_3)
   Rhea 21668, 21669; MetaNetX MNXR100320

56. Glycine transport via ABC system (GLYabcpp)
   ATP [cytosol] + Glycine [periplasm] + H2O [cytosol] -> ADP [cytosol] + Glycine [cytosol] + H+ [cytosol] + Phosphate [cytosol]
   Genes: (k141_24_8 and k141_58_51 and k141_58_53) or (k141_79_18 and k141_79_19 and k141_79_20 and k141_79_21)
   MetaNetX MNXR100367

57. Glutathione transport (GTHRDt2_1)
   ATP [cytosol] + Reduced glutathione [extracellular space] + H2O [cytosol] -> ADP [cytosol] + Reduced glutathione [cytosol] + H+ [cytosol] + Phosphate [cytosol]
   Genes: k141_72_93 or (k141_24_7 and k141_24_9) or (k141_24_9 and k141_58_51) or (k141_72_54 and k141_72_93) or (k141_72_55 and k141_72_93) or (k141_67_149 and k141_67_150 and k141_72_93) or (k141_72_54 and k141_72_55 and k141_72_93)

58. H2s transport (diffusion) (H2St1)
   Hydrogen sulfide [cytosol] <-> Hydrogen sulfide [extracellular space]
   Genes: none (spontaneous)
   MetaNetX MNXR100494

59. Hydrogen transport (H2td)
   Hydrogen [cytosol] <-> Hydrogen [extracellular space]
   MetaNetX MNXR100495

60. Hexanesulfonate transport via ABC system (HEXSabc)
   ATP [cytosol] + H2O [cytosol] + Hexanesulfonate [extracellular space] -> ADP [cytosol] + H+ [cytosol] + Hexanesulfonate [cytosol] + Phosphate [cytosol]
   Genes: k141_67_9
   MetaNetX MNXR100620

61. L-histidine transport via ABC system (HISabc), EC 3.6.3.21
   ATP [cytosol] + H2O [cytosol] + L-Histidine [extracellular space] -> ADP [cytosol] + H+ [cytosol] + L-Histidine [cytosol] + Phosphate [cytosol]
   Genes: k141_24_9 or k141_58_51 or k141_67_134 or k141_73_4
   Rhea 29891, 29892; MetaNetX MNXR100644

62. L histidine reversible transport via proton symport (HISt2r)
   H+ [extracellular space] + L-Histidine [extracellular space] -> H+ [cytosol] + L-Histidine [cytosol]
   Genes: k141_66_10
   Rhea 37047, 37048; MetaNetX MNXR100645

63. Hydroxymethl pyrimidine phosphate ABC transport (HMPPtr)
   4-Amino-5-hydroxymethyl-2-methylpyrimidine [extracellular space] + ATP [cytosol] + H2O [cytosol] -> 4-Amino-5-hydroxymethyl-2-methylpyrimidine [cytosol] + ADP [cytosol] + H+ [cytosol] + Phosphate [cytosol]
   Genes: k141_14_31

64. L-isoleucine transport via ABC system (ILEabc)
   ATP [cytosol] + H2O [cytosol] + L-Isoleucine [extracellular space] -> ADP [cytosol] + H+ [cytosol] + L-Isoleucine [cytosol] + Phosphate [cytosol]
   Genes: k141_24_9 or k141_58_51 or k141_67_134 or k141_73_4 or (k141_79_18 and k141_79_19 and k141_79_20 and k141_79_21)
   Rhea 29819, 29820; MetaNetX MNXR100821

65. L isoleucine reversible transport via proton symport (ILEt2r)
   H+ [extracellular space] + L-Isoleucine [extracellular space] -> H+ [cytosol] + L-Isoleucine [cytosol]
   Genes: k141_63_106 or k141_77_61 or (k141_63_105 and k141_63_106)
   MetaNetX MNXR100822

66. Myo-Inositol transport (transport mechanism unknown - evidence from biolog data) (INOST_Et)
   Myo-Inositol [extracellular space] <-> Myo-Inositol [cytosol]

67. Inositol transport in via ABC transport (INSTabc)
   ATP [cytosol] + H2O [cytosol] + Myo-Inositol [extracellular space] -> ADP [cytosol] + H+ [cytosol] + Myo-Inositol [cytosol] + Phosphate [cytosol]
   Genes: k141_53_13
   MetaNetX MNXR100846

68. Inositol transport in via proton symport (INSTt2)
   H+ [extracellular space] + Myo-Inositol [extracellular space] -> H+ [cytosol] + Myo-Inositol [cytosol]
   Genes: k141_63_69 or k141_72_63
   MetaNetX MNXR100841

69. Lactose transport via ABC system (import) (LCTSabc)
   ATP [cytosol] + H2O [cytosol] + Lactose [extracellular space] -> ADP [cytosol] + H+ [cytosol] + Lactose [cytosol] + Phosphate [cytosol]
   Genes: (k141_42_3 and k141_67_139) or (k141_48_22 and k141_55_7)
   MetaNetX MNXR101024

70. Cysteate transport via ABC system (LCYSTabc)
   L-Cysteate [extracellular space] + ATP [cytosol] + H2O [cytosol] -> L-Cysteate [cytosol] + ADP [cytosol] + H+ [cytosol] + Phosphate [cytosol]
   Genes: k141_67_9
   MetaNetX MNXR101033

71. L-leucine transport via ABC system (LEUabc)
   ATP [cytosol] + H2O [cytosol] + L-Leucine [extracellular space] -> ADP [cytosol] + H+ [cytosol] + L-Leucine [cytosol] + Phosphate [cytosol]
   Genes: k141_24_9 or k141_58_51 or k141_67_134 or k141_73_4 or (k141_79_18 and k141_79_19 and k141_79_20 and k141_79_21)
   Rhea 29807, 29808; MetaNetX MNXR101054

72. L-leucine transport in via sodium symport (LEUt4rpp)
   L-Leucine [periplasm] + Sodium [periplasm] <-> L-Leucine [cytosol] + Sodium [cytosol]
   Genes: k141_77_61
   Rhea 29263, 29264; MetaNetX MNXR101056

73. L leucine reversible transport via proton symport (LEUt2r)
   H+ [extracellular space] + L-Leucine [extracellular space] -> H+ [cytosol] + L-Leucine [cytosol]
   Genes: k141_63_106 or k141_67_159 or k141_77_61 or (k141_63_105 and k141_63_106)
   MetaNetX MNXR101055

74. Lipoate transport via proton symport (LIPOPBt)
   H+ [extracellular space] + Lipoate [extracellular space] -> H+ [cytosol] + Lipoate [cytosol]
   Genes: k141_67_89

75. Laminoribiose transport via ABC-transporter (LMN2abc)
   ATP [cytosol] + H2O [cytosol] + Laminaribiose [extracellular space] -> ADP [cytosol] + H+ [cytosol] + Laminaribiose [cytosol] + Phosphate [cytosol]
   Genes: k141_63_77
   MetaNetX MNXR101099

76. MALTHPabc
   ATP [cytosol] + H2O [cytosol] + Maltoheptaose [extracellular space] -> ADP [cytosol] + H+ [cytosol] + Maltoheptaose [cytosol] + Phosphate [cytosol]
   Genes: k141_48_22 and k141_53_13
   MetaNetX MNXR101352

77. Maltohexaose transport via ABC system (MALTHXabc)
   ATP [cytosol] + H2O [cytosol] + Maltohexaose [extracellular space] -> ADP [cytosol] + H+ [cytosol] + Maltohexaose [cytosol] + Phosphate [cytosol]
   Genes: k141_53_13 and k141_55_7 and k141_55_8 and k141_67_145
   MetaNetX MNXR101353

78. Maltotriose transport via ABC system (MALTTRabc), EC 3.6.3
   ATP [cytosol] + H2O [cytosol] + Maltotriose [extracellular space] -> ADP [cytosol] + H+ [cytosol] + Maltotriose [cytosol] + Phosphate [cytosol]
   Genes: k141_55_7 or k141_63_77 or (k141_53_13 and k141_55_7 and k141_55_8 and k141_67_145)
   MetaNetX MNXR101358

79. Maltose transport via ABC system (MALTabc), EC 3.6.3.19
   ATP [cytosol] + H2O [cytosol] + Maltose [extracellular space] -> ADP [cytosol] + H+ [cytosol] + Maltose [cytosol] + Phosphate [cytosol]
   Genes: k141_53_13 or k141_55_7 or k141_63_77 or (k141_27_12 and k141_79_3) or (k141_33_21 and k141_55_7) or (k141_48_22 and k141_53_13) or (k141_48_22 and k141_55_7) or (k141_55_7 and k141_55_8) or (k141_55_7 and k141_55_8 and k141_67_145) or (k141_33_20 and k141_53_13 and k141_67_47 and k141_79_3)
   Rhea 22132, 22133; MetaNetX MNXR101362

80. Maltose transport via PEP:Pyr PTS (MALTpts)
   Maltose [extracellular space] + Phosphoenolpyruvate [cytosol] -> Maltose 6'-phosphate [cytosol] + Pyruvate [cytosol]
   Genes: k141_63_70 or k141_9_2
   MetaNetX MNXR101363

81. D-Malate transport (transport mechanism unknown - evidence from biolog data) (MAL_D_Et)
   D-Malate [extracellular space] <-> D-Malate [cytosol]

82. Mannobiose transport via ABC transporter (MANBabc)
   ATP [cytosol] + H2O [cytosol] + Mannobiose (beta-1,4) [extracellular space] -> ADP [cytosol] + H+ [cytosol] + Mannobiose (beta-1,4) [cytosol] + Phosphate [cytosol]
   Genes: k141_25_12 and k141_37_54 and k141_72_53
   MetaNetX MNXR101393